One subsystem of blankName (saracardoso/Metabolic_Models), a genome-scale metabolic model of Homo sapiens: 44 reactions and 17 genes.

reaction | equation | compartment | EC | gene rule | PMID
MAR07501 | chondroitin sulfate A (GalNAc4S-GlcA) proteoglycan + H2O → [protein]-L-serine + chondroitin sulfate A (GalNAc4S-GlcA), free chain | lysosome | - | - | -
MAR07502 | chondroitin sulfate A (GalNAc4S-GlcA), free chain + H2O → chondroitin sulfate A (GalNAc4S-GlcA), degradation product 1 + H+ + sulfate | lysosome | 3.1.6.12 | ARSB | -
MAR07504 | chondroitin sulfate A (GalNAc4S-GlcA), degradation product 1 + H2O → chondroitin sulfate A (GalNAc4S-GlcA), degradation product 2 + N-acetylgalactosamine | lysosome | 3.2.1.52 | HEXB or HEXD or HEXA | -
MAR07505 | chondroitin sulfate A (GalNAc4S-GlcA), degradation product 2 + H2O → chondroitin sulfate A (GalNAc4S-GlcA), degradation product 3 + glucuronate | lysosome | 3.2.1.31 | KL or GUSB | -
MAR07506 | chondroitin sulfate A (GalNAc4S-GlcA), degradation product 3 + H2O → chondroitin sulfate A (GalNAc4S-GlcA), degradation product 4 + H+ + sulfate | lysosome | 3.1.6.12 | ARSB | -
MAR07507 | chondroitin sulfate A (GalNAc4S-GlcA), degradation product 4 + H2O → chondroitin sulfate A (GalNAc4S-GlcA), degradation product 5 + N-acetylgalactosamine | lysosome | 3.2.1.35, 3.2.1.52 | HEXB or HYAL2 or HYAL4 or SPAM1 or HYAL1 or HEXD or HYAL3 or HEXA | -
MAR07508 | chondroitin sulfate A (GalNAc4S-GlcA), degradation product 5 + 4 H2O → D-xylose + 2 galactose + glucuronate + H+ + sulfate | lysosome | - | - | -
MAR07503 | chondroitin sulfate A (GalNAc4S-GlcA), free chain + 2 H2O → chondroitin sulfate A (GalNAc4S-GlcA), degradation product 2 + H+ + N-acetylgalactosamine + sulfate | lysosome | 3.2.1.35, 3.2.1.52 | HEXB or HYAL2 or HYAL4 or SPAM1 or HYAL1 or HEXD or HYAL3 or HEXA | - Closed in the default model.
MAR07513 | chondroitin sulfate B - dermatan sulfate (IdoA2S-GalNAc4S) proteoglycan + H2O → [protein]-L-serine + chondroitin sulfate B - dermatan sulfate (IdoA2S-GalNAc4S), free chain | lysosome | - | - | -
MAR07514 | chondroitin sulfate B - dermatan sulfate (IdoA2S-GalNAc4S), free chain + H2O → chondroitin sulfate B - dermatan sulfate (IdoA2S-GalNAc4S), degradation product 1 + H+ + sulfate | lysosome | 3.1.6.12 | ARSB | -
MAR07516 | chondroitin sulfate B - dermatan sulfate (IdoA2S-GalNAc4S), degradation product 1 + H2O → chondroitin sulfate B - dermatan sulfate (IdoA2S-GalNAc4S), degradation product 2 + N-acetylgalactosamine | lysosome | 3.2.1.52 | HEXB or HEXD or HEXA | -
MAR07517 | chondroitin sulfate B - dermatan sulfate (IdoA2S-GalNAc4S), degradation product 2 + H2O → chondroitin sulfate B - dermatan sulfate (IdoA2S-GalNAc4S), degradation product 3 + H+ + sulfate | lysosome | 3.1.6.13 | IDS | -
MAR07518 | chondroitin sulfate B - dermatan sulfate (IdoA2S-GalNAc4S), degradation product 3 + H2O → chondroitin sulfate A (GalNAc4S-GlcA), degradation product 3 + L-iduronic acid | lysosome | 3.2.1.76 | IDUA | -
MAR07515 | chondroitin sulfate B - dermatan sulfate (IdoA2S-GalNAc4S), free chain + 2 H2O → chondroitin sulfate B - dermatan sulfate (IdoA2S-GalNAc4S), degradation product 2 + H+ + N-acetylgalactosamine + sulfate | lysosome | 3.2.1.35, 3.2.1.52 | HEXB or HYAL2 or HYAL4 or SPAM1 or HYAL1 or HEXD or HYAL3 or HEXA | - Closed in the default model.
MAR07525 | chondroitin sulfate C (GalNAc6S-GlcA) proteoglycan + H2O → [protein]-L-serine + chondroitin sulfate C (GalNAc6S-GlcA), free chain | lysosome | - | - | -
MAR07526 | chondroitin sulfate C (GalNAc6S-GlcA), free chain + H2O → chondroitin sulfate C (GalNAc6S-GlcA), degradation product 1 + H+ + sulfate | lysosome | 3.1.6.4, 3.2.1.18, 3.2.1.23, 3.4.16.5 | CTSA and GALNS and GLB1 and NEU1 | -
MAR07528 | chondroitin sulfate C (GalNAc6S-GlcA), degradation product 1 + H2O → chondroitin sulfate C (GalNAc6S-GlcA), degradation product 2 + N-acetylgalactosamine | lysosome | 3.2.1.52 | HEXB or HEXD or HEXA | -
MAR07529 | chondroitin sulfate C (GalNAc6S-GlcA), degradation product 2 + H2O → chondroitin sulfate C (GalNAc6S-GlcA), degradation product 3 + glucuronate | lysosome | 3.2.1.31 | KL or GUSB | -
MAR07530 | chondroitin sulfate C (GalNAc6S-GlcA), degradation product 3 + H2O → chondroitin sulfate C (GalNAc6S-GlcA), degradation product 4 + H+ + sulfate | lysosome | 3.1.6.4, 3.2.1.18, 3.2.1.23, 3.4.16.5 | CTSA and GALNS and GLB1 and NEU1 | -
MAR07532 | chondroitin sulfate C (GalNAc6S-GlcA), degradation product 4 + H2O → chondroitin sulfate C (GalNAc6S-GlcA), degradation product 5 + N-acetylgalactosamine | lysosome | 3.2.1.52 | HEXB or HEXD or HEXA | -
MAR07533 | chondroitin sulfate C (GalNAc6S-GlcA), degradation product 5 + 4 H2O → D-xylose + 2 galactose + glucuronate + H+ + sulfate | lysosome | - | - | -
MAR07531 | chondroitin sulfate C (GalNAc6S-GlcA), degradation product 3 + 2 H2O → chondroitin sulfate C (GalNAc6S-GlcA), degradation product 5 + H+ + N-acetylgalactosamine + sulfate | lysosome | 3.2.1.52 | HEXB or HEXD or HEXA | -
MAR07527 | chondroitin sulfate C (GalNAc6S-GlcA), free chain + 2 H2O → chondroitin sulfate C (GalNAc6S-GlcA), degradation product 2 + H+ + N-acetylgalactosamine + sulfate | lysosome | 3.2.1.52 | HEXB or HEXD or HEXA | -
MAR07541 | chondroitin sulfate D (GlcNAc6S-GlcA2S) proteoglycan + H2O → [protein]-L-serine + chondroitin sulfate D (GlcNAc6S-GlcA2S), free chain | lysosome | - | - | -
MAR07542 | chondroitin sulfate D (GlcNAc6S-GlcA2S), free chain + H2O → chondroitin sulfate D (GlcNAc6S-GlcA2S), degradation product 1 + H+ + sulfate | lysosome | 3.1.6.4, 3.2.1.18, 3.2.1.23, 3.4.16.5 | CTSA and GALNS and GLB1 and NEU1 | -
MAR07544 | chondroitin sulfate D (GlcNAc6S-GlcA2S), degradation product 1 + H2O → chondroitin sulfate D (GlcNAc6S-GlcA2S), degradation product 2 + N-acetylgalactosamine | lysosome | 3.2.1.52 | HEXB or HEXD or HEXA | -
MAR07545 | chondroitin sulfate D (GlcNAc6S-GlcA2S), degradation product 2 + H2O → chondroitin sulfate D (GlcNAc6S-GlcA2S), degradation product 3 + H+ + sulfate | lysosome | - | - | -
MAR07546 | chondroitin sulfate D (GlcNAc6S-GlcA2S), degradation product 3 + H2O → chondroitin sulfate D (GlcNAc6S-GlcA2S), degradation product 4 + glucuronate | lysosome | 3.2.1.31 | KL or GUSB | -
MAR07547 | chondroitin sulfate D (GlcNAc6S-GlcA2S), degradation product 4 + H2O → chondroitin sulfate D (GlcNAc6S-GlcA2S), degradation product 5 + H+ + sulfate | lysosome | 3.1.6.4, 3.2.1.18, 3.2.1.23, 3.4.16.5 | CTSA and GALNS and GLB1 and NEU1 | -
MAR07549 | chondroitin sulfate D (GlcNAc6S-GlcA2S), degradation product 5 + H2O → chondroitin sulfate D (GlcNAc6S-GlcA2S), degradation product 6 + N-acetylgalactosamine | lysosome | 3.2.1.52 | HEXB or HEXD or HEXA | -
MAR07550 | chondroitin sulfate D (GlcNAc6S-GlcA2S), degradation product 6 + H2O → chondroitin sulfate C (GalNAc6S-GlcA), degradation product 5 + H+ + sulfate | lysosome | - | - | -
MAR07548 | chondroitin sulfate D (GlcNAc6S-GlcA2S), degradation product 4 + 2 H2O → chondroitin sulfate D (GlcNAc6S-GlcA2S), degradation product 6 + H+ + N-acetylgalactosamine + sulfate | lysosome | 3.2.1.52 | HEXB or HEXD or HEXA | -
MAR07543 | chondroitin sulfate D (GlcNAc6S-GlcA2S), free chain + 2 H2O → chondroitin sulfate D (GlcNAc6S-GlcA2S), degradation product 2 + H+ + N-acetylgalactosamine + sulfate | lysosome | 3.2.1.52 | HEXB or HEXD or HEXA | -
MAR07557 | chondroitin sulfate E (GalNAc4,6diS-GlcA) proteoglycan + H2O → [protein]-L-serine + chondroitin sulfate E (GalNAc4,6diS-GlcA), free chain | lysosome | - | - | -
MAR07558 | chondroitin sulfate E (GalNAc4,6diS-GlcA), free chain + H2O → chondroitin sulfate E (GalNAc4,6diS-GlcA), degradation product 1 + H+ + sulfate | lysosome | 3.1.6.12 | ARSB | -
MAR07560 | chondroitin sulfate E (GalNAc4,6diS-GlcA), degradation product 1 + H2O → chondroitin sulfate E (GalNAc4,6diS-GlcA), degradation product 2 + H+ + sulfate | lysosome | 3.1.6.4, 3.2.1.18, 3.2.1.23, 3.4.16.5 | CTSA and GALNS and GLB1 and NEU1 | -
MAR07561 | chondroitin sulfate E (GalNAc4,6diS-GlcA), degradation product 2 + H2O → chondroitin sulfate E (GalNAc4,6diS-GlcA), degradation product 3 + N-acetylgalactosamine | lysosome | 3.2.1.52 | HEXB or HEXD or HEXA | -
MAR07562 | chondroitin sulfate E (GalNAc4,6diS-GlcA), degradation product 3 + H2O → chondroitin sulfate E (GalNAc4,6diS-GlcA), degradation product 4 + glucuronate | lysosome | 3.2.1.31 | KL or GUSB | -
MAR07563 | chondroitin sulfate E (GalNAc4,6diS-GlcA), degradation product 4 + 3 H2O → chondroitin sulfate E (GalNAc4,6diS-GlcA), degradation product 7 + 2 H+ + N-acetylgalactosamine + 2 sulfate | lysosome | 3.2.1.52 | HEXB or HEXD or HEXA | -
MAR07567 | chondroitin sulfate E (GalNAc4,6diS-GlcA), degradation product 7 + 5 H2O → D-xylose + 2 galactose + glucuronate + 2 H+ + 2 sulfate | lysosome | - | - | -
MAR07564 | chondroitin sulfate E (GalNAc4,6diS-GlcA), degradation product 4 + H2O → chondroitin sulfate E (GalNAc4,6diS-GlcA), degradation product 5 + H+ + sulfate | lysosome | 3.1.6.12 | ARSB | -
MAR07565 | chondroitin sulfate E (GalNAc4,6diS-GlcA), degradation product 5 + H2O → chondroitin sulfate E (GalNAc4,6diS-GlcA), degradation product 6 + H+ + sulfate | lysosome | 3.4.16.5, 3.2.1.35, 3.1.6.4, 3.2.1.23 | CTSA or HYAL2 or HYAL4 or SPAM1 or HYAL1 or GALNS or GLB1 or HYAL3 | -
MAR07566 | chondroitin sulfate E (GalNAc4,6diS-GlcA), degradation product 6 + H2O → chondroitin sulfate E (GalNAc4,6diS-GlcA), degradation product 7 + N-acetylgalactosamine | lysosome | 3.2.1.52 | HEXB or HEXD or HEXA | -
MAR07559 | chondroitin sulfate E (GalNAc4,6diS-GlcA), free chain + 3 H2O → chondroitin sulfate E (GalNAc4,6diS-GlcA), degradation product 3 + 2 H+ + N-acetylgalactosamine + 2 sulfate | lysosome | 3.2.1.35, 3.2.1.52 | HEXB or HYAL2 or HYAL4 or SPAM1 or HYAL1 or HEXD or HYAL3 or HEXA | - Closed in the default model.

Subsystem: Chondroitin sulfate degradation